bin1_SPAdes_re-assembly_contigs.fa_assembly.RAST.mdl (vicru93/Community-scale-metabolic-modelling-in-AD): Vitamin B6 metabolism
Organism: an organism or community that the file does not name
5 reactions and 4 genes.
The model file names no subsystems; reactions are grouped by the subsystem or pathway that their identifiers have in BiGG, VMH, KEGG or MetaCyc, so a group may be only a fragment of its pathway.

1. ATP:pyridoxal 5'-phosphotransferase, EC 2.7.1.35
   ATP + Pyridoxal -> ADP + Pyridoxal phosphate + H+  (cytosol)
   Genes: bin1_SPAdes_re-assembly_contigs.fa_assembly.RAST.CDS.1970 and bin1_SPAdes_re-assembly_contigs.fa_assembly.RAST.CDS.1970_mRNA

2. ATP:pyridoxine 5'-phosphotransferase, EC 2.7.1.-, 2.7.1.35
   ATP + Pyridoxol -> ADP + H+ + Pyridoxine phosphate  (cytosol)
   Genes: bin1_SPAdes_re-assembly_contigs.fa_assembly.RAST.CDS.1970 and bin1_SPAdes_re-assembly_contigs.fa_assembly.RAST.CDS.1970_mRNA

3. ATP:pyridoxal 5'-phosphotransferase, EC 2.7.1.35
   ATP + PM -> ADP + H+ + Pyridoxamine phosphate  (cytosol)
   Genes: bin1_SPAdes_re-assembly_contigs.fa_assembly.RAST.CDS.1970 and bin1_SPAdes_re-assembly_contigs.fa_assembly.RAST.CDS.1970_mRNA

4. O-Phospho-4-hydroxy-L-threonine:2-oxoglutarate aminotransferase, EC 2.6.1.52
   2-Oxoglutarate + 4-(Phosphonooxy)-threonine <-> L-Glutamate + 2-Oxo-3-hydroxy-4-phosphobutanoate  (cytosol)
   Genes: bin1_SPAdes_re-assembly_contigs.fa_assembly.RAST.CDS.2045_mRNA and bin1_SPAdes_re-assembly_contigs.fa_assembly.RAST.CDS.2045

5. Pyridoxal 5-phosphate synthase
   L-Glutamine + Glyceraldehyde3-phosphate + D-Ribulose5-phosphate -> 3 H2O + Phosphate + Pyridoxal phosphate + L-Glutamate + H+  (cytosol)